One subsystem of 1352.8996 (emmamglass/PATHGENN), a genome-scale metabolic model of Enterococcus faecium: 12 reactions and 15 genes.
The model file names no subsystems; reactions are grouped by the subsystem or pathway that their identifiers have in BiGG, VMH, KEGG or MetaCyc, so a group may be only a fragment of its pathway.
The model names genes by KEGG entries, such as lcn:C270_04450. These are probably homologs, not this organism's own genes.

1. 5-Formyltetrahydrofolate Cyclo-Ligase, EC 6.3.3.2
   5-Formyltetrahydrofolate + ATP -> ADP + Phosphate + 5-10-Methenyltetrahydrofolate  (cytosol)
   Genes: lcn:C270_04450 or efc:EFAU004_01752 or rum:CK1_06990 or lpil:LIP_0154

2. Methenyltetrahydrofolate Cyclohydrolase, EC 3.5.4.9
   10-Formyltetrahydrofolate + H+ <-> 5-10-Methenyltetrahydrofolate + H2O  (cytosol)
   Genes: efc:EFAU004_00752

3. Methylenetetrahydrofolate Dehydrogenase (Nadp+), EC 1.5.1.5
   NADPH + 5-10-Methenyltetrahydrofolate <-> 5-10-Methylenetetrahydrofolate + NADP  (cytosol)
   Genes: efc:EFAU004_00752

4. N2-Formyl-N1-(5-phospho-D-ribosyl)glycinamide formyltransferase, EC 2.1.2.2
   N-Formyl-GAR + 2 H+ + Tetrahydrofolate <-> GAR + H2O + 5-10-Methenyltetrahydrofolate  (cytosol)
   Genes: efc:EFAU004_01106

5. 5,6,7,8-Tetrahydrofolate:Nadp+ Oxidoreductase, EC 1.5.1.3
   2 NADPH + Folate + 2 H+ <-> 2 NADP + Tetrahydrofolate  (cytosol)
   Genes: efc:EFAU004_01193 or tmm:Tmari_1650 or suw:SATW20_04710 or efc:EFAU004_01757

6. 5,6,7,8-tetrahydrofolate:NADP+ oxidoreductase, EC 1.5.1.3
   NADP + Tetrahydrofolate <-> NADPH + H+ + Dihydrofolate  (cytosol)
   Genes: efc:EFAU004_01193 or tmm:Tmari_1650 or suw:SATW20_04710 or efc:EFAU004_01757

7. Dihydrofolate:NAD+ oxidoreductase, EC 1.5.1.3
   Dihydrofolate + NAD <-> NADH + H+ + Folate  (cytosol)
   Genes: efc:EFAU004_01193 or tmm:Tmari_1650 or suw:SATW20_04710 or efc:EFAU004_01757

8. 5,6,7,8-Tetrahydrofolate:NAD+ oxidoreductase, EC 1.5.1.3
   2 NAD + Tetrahydrofolate <-> 2 NADH + 2 H+ + Folate  (cytosol)
   Genes: efc:EFAU004_01193 or tmm:Tmari_1650 or suw:SATW20_04710 or efc:EFAU004_01757

9. Dihydrofolate:NADP+ oxidoreductase, EC 1.5.1.3
   NADP + Dihydrofolate <-> NADPH + H+ + Folate  (cytosol)
   Genes: efc:EFAU004_01193 or tmm:Tmari_1650 or suw:SATW20_04710 or efc:EFAU004_01757

10. 5,6,7,8-Tetrahydrofolate:NAD+ oxidoreductase, EC 1.5.1.3
   NADH + H+ + Dihydrofolate <-> NAD + Tetrahydrofolate  (cytosol)
   Genes: efc:EFAU004_01193 or tmm:Tmari_1650 or suw:SATW20_04710 or efc:EFAU004_01757

11. Formate--Tetrahydrofolate Ligase, EC 6.3.4.3
   Formate + ATP + Tetrahydrofolate <-> ADP + Phosphate + 10-Formyltetrahydrofolate  (cytosol)
   Genes: asac:ATHSA_0965 or efc:EFAU004_00976

12. 10-Formyltetrahydrofolate:L-methionyl-tRNA N-formyltransferase, EC 2.1.2.9
   L-Methionyl-tRNA + 10-Formyltetrahydrofolate <-> N-Formylmethionyl-tRNA + H+ + Tetrahydrofolate  (cytosol)
   Genes: efc:EFAU004_02621 or exm:U719_10860 or eat:EAT1b_2867

Subsystem: One carbon pool by folate